One subsystem of AGORA2 Escherichia coli O55 H7 str CB9615, a genome-scale metabolic model of Escherichia coli O55 H7 str CB9615, version 2.01: 1139 reactions (part 3 of 6).

- cerivastatin-M1-glucuronide [periplasm] + proton [periplasm] → cerivastatin-M1-glucuronide [cytosol] + proton [cytosol]. Glucuronate transport in via proton symport cerivastatin-M1-glucuronide, periplasmatic, no gene assigned.
- cerivastatin-M23-glucuronide [extracellular space] ⇌ cerivastatin-M23-glucuronide [periplasm]. cerivastatin-M23-glucuronide diffusion extracellular to periplasm, no gene assigned.
- cerivastatin-M23-glucuronide [periplasm] + proton [periplasm] → cerivastatin-M23-glucuronide [cytosol] + proton [cytosol]. Glucuronate transport in via proton symport cerivastatin-M23-glucuronide, periplasmatic, no gene assigned.
- Cyanate [extracellular space] ⇌ Cyanate [periplasm]. Cyanate diffusion extracellular to periplasm, no gene assigned.
- Cyanate [periplasm] + proton [periplasm] → Cyanate [cytosol] + proton [cytosol]. Cyanate transport via proton symport, periplasmatic, no gene assigned.
- Cytidine [extracellular space] ⇌ Cytidine [periplasm]. Cytidine diffusion extracellular to periplasm, no gene assigned.
- Cytidine [periplasm] + proton [periplasm] → Cytidine [cytosol] + proton [cytosol]. cytidine transport in via proton symport, periplasmatic, no gene assigned.
- Cytidine [periplasm] + Sodium [periplasm] → Cytidine [cytosol] + Sodium [cytosol]. Cytidine Transport in via Sodium Symport, periplasmatic, no gene assigned.
- Clonazepam [extracellular space] ⇌ Clonazepam [periplasm]. Clonazepam diffusion extracellular to periplasm, no gene assigned.
- Deaminated Amiodarone Glucuronide (M14) [extracellular space] ⇌ Deaminated Amiodarone Glucuronide (M14) [periplasm]. Deaminated Amiodarone Glucuronide (M14) diffusion extracellular to periplasm, no gene assigned.
- Deaminated Amiodarone Glucuronide (M14) [periplasm] + proton [periplasm] → Deaminated Amiodarone Glucuronide (M14) [cytosol] + proton [cytosol]. Glucuronate transport in via proton symport Deaminated Amiodarone Glucuronide (M14), periplasmatic, no gene assigned.
- Deaminated Amiodarone (M5) [cytosol] → Deaminated Amiodarone (M5) [periplasm]. beta-glucuronidase reaction product export Deaminated Amiodarone (M5), periplasmatic, no gene assigned.
- Deaminated Amiodarone (M5) [extracellular space] ⇌ Deaminated Amiodarone (M5) [periplasm]. Deaminated Amiodarone (M5) diffusion extracellular to periplasm, no gene assigned.
- 2-deoxyadenosine [extracellular space] ⇌ 2-deoxyadenosine [periplasm]. 2-deoxyadenosine diffusion extracellular to periplasm, no gene assigned.
- 2-deoxyadenosine [periplasm] + proton [periplasm] ⇌ 2-deoxyadenosine [cytosol] + proton [cytosol]. deoxyadenosine transport in via proton symport reversible, periplasmatic, no gene assigned.
- Diclofenac Acyl Glucuronide [extracellular space] ⇌ Diclofenac Acyl Glucuronide [periplasm]. Diclofenac Acyl Glucuronide diffusion extracellular to periplasm, no gene assigned.
- Diclofenac Acyl Glucuronide [periplasm] + proton [periplasm] → Diclofenac Acyl Glucuronide [cytosol] + proton [cytosol]. Glucuronate transport in via proton symport Diclofenac Acyl Glucuronide, periplasmatic, no gene assigned.
- Diclofenac [cytosol] → Diclofenac [periplasm]. beta-glucuronidase reaction product export Diclofenac, periplasmatic, no gene assigned.
- Diclofenac [extracellular space] ⇌ Diclofenac [periplasm]. Diclofenac diffusion extracellular to periplasm, no gene assigned.
- Deoxycytidine [extracellular space] ⇌ Deoxycytidine [periplasm]. Deoxycytidine diffusion extracellular to periplasm, no gene assigned.
- Deoxycytidine [periplasm] + proton [periplasm] ⇌ Deoxycytidine [cytosol] + proton [cytosol]. deoxycytidine transport in via proton symport reversible, periplasmatic, no gene assigned.
- Di-N-Desethylamiodarone Glucuronide Conjugate (DDEA_Glc) [extracellular space] ⇌ Di-N-Desethylamiodarone Glucuronide Conjugate (DDEA_Glc) [periplasm]. Di-N-Desethylamiodarone Glucuronide Conjugate (DDEA_Glc)  diffusion extracellular to periplasm, no gene assigned.
- Di-N-Desethylamiodarone Glucuronide Conjugate (DDEA_Glc) [periplasm] + proton [periplasm] → Di-N-Desethylamiodarone Glucuronide Conjugate (DDEA_Glc) [cytosol] + proton [cytosol]. Glucuronate transport in via proton symport Di-N-Desethylamiodarone Glucuronide Conjugate (DDEA_Glc), periplasmatic, no gene assigned.
- Di-N-Desethylamiodarone (DDEA) [cytosol] → Di-N-Desethylamiodarone (DDEA) [periplasm]. beta-glucuronidase reaction product export Di-N-Desethylamiodarone (DDEA), periplasmatic, no gene assigned.
- Di-N-Desethylamiodarone (DDEA) [extracellular space] ⇌ Di-N-Desethylamiodarone (DDEA) [periplasm]. Di-N-Desethylamiodarone (DDEA)  diffusion extracellular to periplasm, no gene assigned.
- Desmethylastemozole Glucuronide [extracellular space] ⇌ Desmethylastemozole Glucuronide [periplasm]. Desmethylastemozole Glucuronide diffusion extracellular to periplasm, no gene assigned.
- Desmethylastemozole Glucuronide [periplasm] + proton [periplasm] → Desmethylastemozole Glucuronide [cytosol] + proton [cytosol]. Glucuronate transport in via proton symport Desmethylastemozole Glucuronide, periplasmatic, no gene assigned.
- Desmethylastemizole [cytosol] → Desmethylastemizole [periplasm]. beta-glucuronidase reaction product export Desmethylastemizole, periplasmatic, no gene assigned.
- Desmethylastemizole [extracellular space] ⇌ Desmethylastemizole [periplasm]. Desmethylastemizole diffusion extracellular to periplasm, no gene assigned.
- Gemcitabine [extracellular space] ⇌ Gemcitabine [periplasm]. Gemcitabine diffusion extracellular to periplasm, no gene assigned.
- Gemcitabine + Water + proton → 2,2-Difluorodeoxyuridine + Ammonium in the periplasm. Cytidine Deaminase (Gemcitabine), periplasmatic, no gene assigned.
- 2,2-Difluorodeoxyuridine [extracellular space] ⇌ 2,2-Difluorodeoxyuridine [periplasm]. 2,2-Difluorodeoxyuridine diffusion extracellular to periplasm, no gene assigned.
- Deoxyguanosine [extracellular space] ⇌ Deoxyguanosine [periplasm]. Deoxyguanosine diffusion extracellular to periplasm, no gene assigned.
- Deoxyguanosine [periplasm] + proton [periplasm] → Deoxyguanosine [cytosol] + proton [cytosol]. deoxyguanosine transport in via proton symport, periplasmatic, no gene assigned.
- 2,3-dihydroxicinnamic acid [extracellular space] ⇌ 2,3-dihydroxicinnamic acid [periplasm]. 2,3-dihydroxicinnamic acid diffusion extracellular to periplasm, no gene assigned.
- 2,3-dihydroxicinnamic acid [periplasm] + proton [periplasm] ⇌ 2,3-dihydroxicinnamic acid [cytosol] + proton [cytosol]. 2,3-dihydroxicinnamic acid transport in via proton symport reversible, periplasmatic, no gene assigned.
- 3-(2,3-Dihydroxyphenyl)propanoate [extracellular space] ⇌ 3-(2,3-Dihydroxyphenyl)propanoate [periplasm]. 3-(2,3-Dihydroxyphenyl)propanoate diffusion extracellular to periplasm, no gene assigned.
- 3-(2,3-Dihydroxyphenyl)propanoate [periplasm] + proton [periplasm] ⇌ 3-(2,3-Dihydroxyphenyl)propanoate [cytosol] + proton [cytosol]. 3-(2,3-Dihydroxyphenyl)propanoate transport in via proton symport reversible, periplasmatic, no gene assigned.
- Digoxin 16-Glucuronide [extracellular space] ⇌ Digoxin 16-Glucuronide [periplasm]. Digoxin 16-Glucuronide diffusion extracellular to periplasm, no gene assigned.
- Digoxin 16-Glucuronide [periplasm] + proton [periplasm] → Digoxin 16-Glucuronide [cytosol] + proton [cytosol]. Glucuronate transport in via proton symport Digoxin 16-Glucuronide, periplasmatic, no gene assigned.
- Digoxin [cytosol] → Digoxin [periplasm]. beta-glucuronidase reaction product export Digoxin, periplasmatic, no gene assigned.
- Digoxin [extracellular space] ⇌ Digoxin [periplasm]. Digoxin diffusion extracellular to periplasm, no gene assigned.
- Deoxyinosine [extracellular space] ⇌ Deoxyinosine [periplasm]. Deoxyinosine diffusion extracellular to periplasm, no gene assigned.
- Deoxyinosine [periplasm] + proton [periplasm] → Deoxyinosine [cytosol] + proton [cytosol]. deoxyinosine transport in via proton symport, periplasmatic, no gene assigned.
- Deleobuvir Glucuronide [extracellular space] ⇌ Deleobuvir Glucuronide [periplasm]. Deleobuvir Glucuronide diffusion extracellular to periplasm, no gene assigned.
- Deleobuvir Glucuronide [periplasm] + proton [periplasm] → Deleobuvir Glucuronide [cytosol] + proton [cytosol]. Glucuronate transport in via proton symport Deleobuvir Glucuronide, periplasmatic, no gene assigned.
- Deleobuvir [cytosol] → Deleobuvir [periplasm]. beta-glucuronidase reaction product export Deleobuvir, periplasmatic, no gene assigned.
- Deleobuvir [extracellular space] ⇌ Deleobuvir [periplasm]. Deleobuvir diffusion extracellular to periplasm, no gene assigned.
- Dimethylamine [extracellular space] ⇌ Dimethylamine [periplasm]. Dimethylamine diffusion extracellular to periplasm, no gene assigned.
- Dimethylamine [periplasm] + proton [periplasm] ⇌ Dimethylamine [cytosol] + proton [cytosol]. Dimethylamine transport via proton symport, reversible, periplasmatic, no gene assigned.
- Dimethyl sulfoxide [extracellular space] ⇌ Dimethyl sulfoxide [periplasm]. Dimethyl sulfoxide diffusion extracellular to periplasm, no gene assigned.
- Dimethyl sulfide [extracellular space] ⇌ Dimethyl sulfide [periplasm]. Dimethyl sulfide diffusion extracellular to periplasm, no gene assigned.
- 5-O-Desmethyl Donepezil [cytosol] → 5-O-Desmethyl Donepezil [periplasm]. beta-glucuronidase reaction product export 5-O-Desmethyl Donepezil, periplasmatic, no gene assigned.
- 5-O-Desmethyl Donepezil [extracellular space] ⇌ 5-O-Desmethyl Donepezil [periplasm]. 5-O-Desmethyl Donepezil diffusion extracellular to periplasm, no gene assigned.
- 6-O-Desmethyldonepezil [cytosol] → 6-O-Desmethyldonepezil [periplasm]. beta-glucuronidase reaction product export 6-O-Desmethyldonepezil, periplasmatic, no gene assigned.
- 6-O-Desmethyldonepezil [extracellular space] ⇌ 6-O-Desmethyldonepezil [periplasm]. 6-O-Desmethyldonepezil diffusion extracellular to periplasm, no gene assigned.
- Donepezil Metabolite M11 [extracellular space] ⇌ Donepezil Metabolite M11 [periplasm]. Donepezil Metabolite M11 diffusion extracellular to periplasm, no gene assigned.
- Donepezil Metabolite M11 [periplasm] + proton [periplasm] → Donepezil Metabolite M11 [cytosol] + proton [cytosol]. Glucuronate transport in via proton symport Donepezil Metabolite M11, periplasmatic, no gene assigned.
- Donepezil Metabolite M12 [extracellular space] ⇌ Donepezil Metabolite M12 [periplasm]. Donepezil Metabolite M12 diffusion extracellular to periplasm, no gene assigned.
- Donepezil Metabolite M12 [periplasm] + proton [periplasm] → Donepezil Metabolite M12 [cytosol] + proton [cytosol]. Glucuronate transport in via proton symport Donepezil Metabolite M12, periplasmatic, no gene assigned.
- Donepezil Metabolite M13 [extracellular space] ⇌ Donepezil Metabolite M13 [periplasm]. Donepezil Metabolite M13 diffusion extracellular to periplasm, no gene assigned.
- Donepezil Metabolite M13 [periplasm] + proton [periplasm] → Donepezil Metabolite M13 [cytosol] + proton [cytosol]. Glucuronate transport in via proton symport Donepezil Metabolite M13, periplasmatic, no gene assigned.
- Donepezil Metabolite M14 [extracellular space] ⇌ Donepezil Metabolite M14 [periplasm]. Donepezil Metabolite M14 diffusion extracellular to periplasm, no gene assigned.
- Donepezil Metabolite M14 [periplasm] + proton [periplasm] → Donepezil Metabolite M14 [cytosol] + proton [cytosol]. Glucuronate transport in via proton symport Donepezil Metabolite M14, periplasmatic, no gene assigned.
- Donepezil Metabolite M9 [cytosol] → Donepezil Metabolite M9 [periplasm]. beta-glucuronidase reaction product export Donepezil Metabolite M9, periplasmatic, no gene assigned.
- Donepezil Metabolite M9 [extracellular space] ⇌ Donepezil Metabolite M9 [periplasm]. Donepezil Metabolite M9 diffusion extracellular to periplasm, no gene assigned.
- Etravarine Dihydroxylated Glucuronide [extracellular space] ⇌ Etravarine Dihydroxylated Glucuronide [periplasm]. Etravarine Dihydroxylated Glucuronide diffusion extracellular to periplasm, no gene assigned.
- Etravarine Dihydroxylated Glucuronide [periplasm] + proton [periplasm] → Etravarine Dihydroxylated Glucuronide [cytosol] + proton [cytosol]. Glucuronate transport in via proton symport Etravarine Dihydroxylated Glucuronide, periplasmatic, no gene assigned.
- Etravarine Dihydroxylated (M4, M5, M6) [cytosol] → Etravarine Dihydroxylated (M4, M5, M6) [periplasm]. beta-glucuronidase reaction product export Etravarine Dihydroxylated (M4  M5  M6), periplasmatic, no gene assigned.
- Etravarine Dihydroxylated (M4, M5, M6) [extracellular space] ⇌ Etravarine Dihydroxylated (M4, M5, M6) [periplasm]. Etravarine Dihydroxylated (M4, M5, M6) diffusion extracellular to periplasm, no gene assigned.
- Dihydroxyvoriconazole Glucuronide [extracellular space] ⇌ Dihydroxyvoriconazole Glucuronide [periplasm]. Dihydroxyvoriconazole Glucuronide diffusion extracellular to periplasm, no gene assigned.
- Dihydroxyvoriconazole Glucuronide [periplasm] + proton [periplasm] → Dihydroxyvoriconazole Glucuronide [cytosol] + proton [cytosol]. Glucuronate transport in via proton symport Dihydroxyvoriconazole Glucuronide, periplasmatic, no gene assigned.
- Dihydroxyvoriconazole [cytosol] → Dihydroxyvoriconazole [periplasm]. beta-glucuronidase reaction product export Dihydroxyvoriconazole, periplasmatic, no gene assigned.
- Dihydroxyvoriconazole [extracellular space] ⇌ Dihydroxyvoriconazole [periplasm]. Dihydroxyvoriconazole diffusion extracellular to periplasm, no gene assigned.
- 2-deoxy-D-ribose [extracellular space] ⇌ 2-deoxy-D-ribose [periplasm]. 2-deoxy-D-ribose diffusion extracellular to periplasm, no gene assigned.
- ATP [cytosol] + 2-deoxy-D-ribose [periplasm] + Water [cytosol] → ADP [cytosol] + 2-deoxy-D-ribose [cytosol] + proton [cytosol] + hydrogenphosphate [cytosol]. Deoxyribose transport via ABC system, periplasmatic, no gene assigned.
- Deoxyuridine [extracellular space] ⇌ Deoxyuridine [periplasm]. Deoxyuridine diffusion extracellular to periplasm, no gene assigned.
- Deoxyuridine [periplasm] + proton [periplasm] → Deoxyuridine [cytosol] + proton [cytosol]. deoxyuridine transport in via proton symport, periplasmatic, no gene assigned.
- Dextrorphan O-Glucuronide [extracellular space] ⇌ Dextrorphan O-Glucuronide [periplasm]. Dextrorphan O-Glucuronide diffusion extracellular to periplasm, no gene assigned.
- Dextrorphan O-Glucuronide [periplasm] + proton [periplasm] → Dextrorphan O-Glucuronide [cytosol] + proton [cytosol]. Glucuronate transport in via proton symport Dextrorphan O-Glucuronide, periplasmatic, no gene assigned.
- Dextrorphan [cytosol] → Dextrorphan [periplasm]. beta-glucuronidase reaction product export Dextrorphan, periplasmatic, no gene assigned.
- Dextrorphan [extracellular space] ⇌ Dextrorphan [periplasm]. Dextrorphan diffusion extracellular to periplasm, no gene assigned.
- Efavirenz Glucuronide [extracellular space] ⇌ Efavirenz Glucuronide [periplasm]. Efavirenz Glucuronide diffusion extracellular to periplasm, no gene assigned.
- Efavirenz Glucuronide [periplasm] + proton [periplasm] → Efavirenz Glucuronide [cytosol] + proton [cytosol]. Glucuronate transport in via proton symport Efavirenz Glucuronide, periplasmatic, no gene assigned.
- Efavirenz [cytosol] → Efavirenz [periplasm]. beta-glucuronidase reaction product export Efavirenz, periplasmatic, no gene assigned.
- Efavirenz [extracellular space] ⇌ Efavirenz [periplasm]. Efavirenz diffusion extracellular to periplasm, no gene assigned.
- Eltrombopag Glucuronide (M2) [extracellular space] ⇌ Eltrombopag Glucuronide (M2) [periplasm]. Eltrombopag Glucuronide (M2) diffusion extracellular to periplasm, no gene assigned.
- Eltrombopag Glucuronide (M2) [periplasm] + proton [periplasm] → Eltrombopag Glucuronide (M2) [cytosol] + proton [cytosol]. Glucuronate transport in via proton symport Eltrombopag Glucuronide (M2), periplasmatic, no gene assigned.
- Eltrombopag M3 (Glucuronide Conjugate) [extracellular space] ⇌ Eltrombopag M3 (Glucuronide Conjugate) [periplasm]. Eltrombopag M3 (Glucuronide Conjugate) diffusion extracellular to periplasm, no gene assigned.
- Eltrombopag M3 (Glucuronide Conjugate) [periplasm] + proton [periplasm] → Eltrombopag M3 (Glucuronide Conjugate) [cytosol] + proton [cytosol]. Glucuronate transport in via proton symport Eltrombopag M3 (Glucuronide Conjugate), periplasmatic, no gene assigned.
- Eltrombopag M4 (Glucuronide Conjugate) [extracellular space] ⇌ Eltrombopag M4 (Glucuronide Conjugate) [periplasm]. Eltrombopag M4 (Glucuronide Conjugate) diffusion extracellular to periplasm, no gene assigned.
- Eltrombopag M4 (Glucuronide Conjugate) [periplasm] + proton [periplasm] → Eltrombopag M4 (Glucuronide Conjugate) [cytosol] + proton [cytosol]. Glucuronate transport in via proton symport Eltrombopag M4 (Glucuronide Conjugate), periplasmatic, no gene assigned.
- Eltrombopag [cytosol] → Eltrombopag [periplasm]. beta-glucuronidase reaction product export Eltrombopag, periplasmatic, no gene assigned.
- Eltrombopag [extracellular space] ⇌ Eltrombopag [periplasm]. Eltrombopag diffusion extracellular to periplasm, no gene assigned.
- 17beta-estradiol 3-glucosiduronic acid [extracellular space] ⇌ 17beta-estradiol 3-glucosiduronic acid [periplasm]. 17beta-estradiol 3-glucosiduronic acid diffusion extracellular to periplasm, no gene assigned.
- 17beta-estradiol 3-glucosiduronic acid [periplasm] + proton [periplasm] → 17beta-estradiol 3-glucosiduronic acid [cytosol] + proton [cytosol]. Glucuronate transport in via proton symport estradiol-17-glucuronide, periplasmatic, no gene assigned.
- Estradiol c [cytosol] → Estradiol c [periplasm]. beta-glucuronidase reaction product export estradiol, periplasmatic, no gene assigned.
- Estradiol c [extracellular space] ⇌ Estradiol c [periplasm]. estradiol diffusion extracellular to periplasm, no gene assigned.
- 16-Glucuronide-estriol [extracellular space] ⇌ 16-Glucuronide-estriol [periplasm]. 16-Glucuronide-estriol diffusion extracellular to periplasm, no gene assigned.
- 16-Glucuronide-estriol [periplasm] + proton [periplasm] → 16-Glucuronide-estriol [cytosol] + proton [cytosol]. Glucuronate transport in via proton symport estriol-16-glucuronide, periplasmatic, no gene assigned.
- Estriol c [cytosol] → Estriol c [periplasm]. beta-glucuronidase reaction product export estriol, periplasmatic, no gene assigned.
- Estriol c [extracellular space] ⇌ Estriol c [periplasm]. estriol diffusion extracellular to periplasm, no gene assigned.
- estrone 3-glucosiduronic acid [extracellular space] ⇌ estrone 3-glucosiduronic acid [periplasm]. estrone 3-glucosiduronic acid diffusion extracellular to periplasm, no gene assigned.
- estrone 3-glucosiduronic acid [periplasm] + proton [periplasm] → estrone 3-glucosiduronic acid [cytosol] + proton [cytosol]. Glucuronate transport in via proton symport Estrone-3-glucuronide, periplasmatic, no gene assigned.
- Estrone cytosol [extracellular space] ⇌ Estrone cytosol [periplasm]. estrone diffusion extracellular to periplasm, no gene assigned.
- Estrone cytosol [cytosol] → Estrone cytosol [periplasm]. beta-glucuronidase reaction product export estrone, periplasmatic, no gene assigned.
- Ethanolamine [extracellular space] ⇌ Ethanolamine [periplasm]. etha[c] diffusion extracellular to periplasm, no gene assigned.
- Ethanolamine [periplasm] + proton [periplasm] → Ethanolamine [cytosol] + proton [cytosol]. Ethanolamine transport in via proton symport, periplasmatic, no gene assigned.
- ethanesulfonate [extracellular space] ⇌ ethanesulfonate [periplasm]. ethanesulfonate diffusion extracellular to periplasm, no gene assigned.
- ATP [cytosol] + ethanesulfonate [periplasm] + Water [cytosol] → ADP [cytosol] + ethanesulfonate [cytosol] + proton [cytosol] + hydrogenphosphate [cytosol]. ethanesulfonate transport via ABC system, periplasmatic, no gene assigned.
- Ethanol [extracellular space] ⇌ Ethanol [periplasm]. ethanol diffusion extracellular to periplasm, no gene assigned.
- Ethanol [periplasm] + proton [periplasm] ⇌ Ethanol [cytosol] + proton [cytosol]. ethanol reversible transport via proton symport, periplasmatic, no gene assigned.
- Ezetimibe Glucuronide [extracellular space] ⇌ Ezetimibe Glucuronide [periplasm]. Ezetimibe Glucuronide diffusion extracellular to periplasm, no gene assigned.
- Ezetimibe Glucuronide [periplasm] + proton [periplasm] → Ezetimibe Glucuronide [cytosol] + proton [cytosol]. Glucuronate transport in via proton symport Ezetimibe Glucuronide, periplasmatic, no gene assigned.
- Ezetimibe [cytosol] → Ezetimibe [periplasm]. beta-glucuronidase reaction product export Ezetimibe, periplasmatic, no gene assigned.
- Ezetimibe [extracellular space] ⇌ Ezetimibe [periplasm]. Ezetimibe diffusion extracellular to periplasm, no gene assigned.
- formaldehyde [extracellular space] ⇌ formaldehyde [periplasm]. formaldehyde diffusion extracellular to periplasm, no gene assigned.
- formaldehyde [periplasm] ⇌ formaldehyde [cytosol]. Free Diffusion, periplasmatic, no gene assigned.
- 5-Fluorocytosine [extracellular space] ⇌ 5-Fluorocytosine [periplasm]. 5-Fluorocytosine diffusion extracellular to periplasm, no gene assigned.
- 5-Fluorocytosine [periplasm] ⇌ 5-Fluorocytosine [cytosol]. 5-fluorocytosine transport via Faciliated Diffusion, periplasmatic, no gene assigned.
- Fe2+ [extracellular space] ⇌ Fe2+ [periplasm]. Fe2+ diffusion extracellular to periplasm, no gene assigned.
- ATP [cytosol] + Fe2+ [periplasm] + Water [cytosol] → ADP [cytosol] + Fe2+ [cytosol] + proton [cytosol] + hydrogenphosphate [cytosol]. iron (II) transport via ABC system, periplasmatic, no gene assigned.
- Fe3+ [extracellular space] ⇌ Fe3+ [periplasm]. Fe3+ diffusion extracellular to periplasm, no gene assigned.
- ATP [cytosol] + Fe3+ [periplasm] + Water [cytosol] → ADP [cytosol] + Fe3+ [cytosol] + proton [cytosol] + hydrogenphosphate [cytosol]. iron (III) transport via ABC system, periplasmatic (EC 3.6.3.30), no gene assigned.
- Fe3+ [periplasm] → Fe3+ [cytosol]. iron III transport, periplasmatic, no gene assigned.
- Ferrichrome [extracellular space] ⇌ Ferrichrome [periplasm]. Ferrichrome diffusion extracellular to periplasm, no gene assigned.
- ATP [cytosol] + Ferrichrome [periplasm] + Water [cytosol] → ADP [cytosol] + Ferrichrome [cytosol] + proton [cytosol] + hydrogenphosphate [cytosol]. Ferrichrome transport via ABC module, periplasmatic (EC 3.6.3.34), no gene assigned.
- Folate [cytosol] → Folate [periplasm]. Folate secretion, periplasmatic, no gene assigned.
- Folate [extracellular space] ⇌ Folate [periplasm]. Folate diffusion extracellular to periplasm, no gene assigned.
- Formate [extracellular space] ⇌ Formate [periplasm]. Formate diffusion extracellular to periplasm, no gene assigned.
- Formate [periplasm] + proton [periplasm] ⇌ Formate [cytosol] + proton [cytosol]. formate transport in via proton symport, periplasmatic, no gene assigned.
- D-Fructuronate [extracellular space] ⇌ D-Fructuronate [periplasm]. D-Fructuronate diffusion extracellular to periplasm, no gene assigned.
- D-Fructuronate [periplasm] + proton [periplasm] ⇌ D-Fructuronate [cytosol] + proton [cytosol]. D-fructuronate transport via proton symport, reversible, periplasmatic, no gene assigned.
- D-Fructose [extracellular space] ⇌ D-Fructose [periplasm]. D-Fructose diffusion extracellular to periplasm, no gene assigned.
- D-Fructose [periplasm] + Phosphoenolpyruvate [cytosol] → D-Fructose 1-phosphate [cytosol] + Pyruvate [cytosol]. D-fructose transport via PEP:Pyr PTS, periplasmatic, no gene assigned.
- L-Fucose 1-phosphate [extracellular space] ⇌ L-Fucose 1-phosphate [periplasm]. L-Fucose 1-phosphate diffusion extracellular to periplasm, no gene assigned.
- L-Fucose 1-phosphate [periplasm] + 2 hydrogenphosphate [cytosol] ⇌ L-Fucose 1-phosphate [cytosol] + 2 hydrogenphosphate [periplasm]. Fucose 1-phosphate transport via phosphate antiport, periplasmatic, no gene assigned.
- Fumarate [extracellular space] ⇌ Fumarate [periplasm]. Fumarate diffusion extracellular to periplasm, no gene assigned.
- Fumarate [periplasm] + 2 proton [periplasm] → Fumarate [cytosol] + 2 proton [cytosol]. Fumarate transport via proton symport (2 H), periplasmatic, no gene assigned.
- Fumarate [cytosol] ⇌ Fumarate [periplasm]. Fumarate transport via diffusion, periplasmatic, no gene assigned.
- Fumarate [periplasm] + proton [periplasm] → Fumarate [cytosol] + proton [cytosol]. fumarate irreversible transport via symport, periplasmatic, no gene assigned.
- fluvstatin-glucuronide [extracellular space] ⇌ fluvstatin-glucuronide [periplasm]. fluvstatin-glucuronide diffusion extracellular to periplasm, no gene assigned.
- fluvstatin-glucuronide [periplasm] + proton [periplasm] → fluvstatin-glucuronide [cytosol] + proton [cytosol]. Glucuronate transport in via proton symport fluvstatin-glucuronide, periplasmatic, no gene assigned.
- des-isopropyl-dihydro-fluvastatin-tetranor-glucuronide [extracellular space] ⇌ des-isopropyl-dihydro-fluvastatin-tetranor-glucuronide [periplasm]. des-isopropyl-dihydro-fluvastatin-tetranor-glucuronide diffusion extracellular to periplasm, no gene assigned.
- des-isopropyl-dihydro-fluvastatin-tetranor-glucuronide [periplasm] + proton [periplasm] → des-isopropyl-dihydro-fluvastatin-tetranor-glucuronide [cytosol] + proton [cytosol]. Glucuronate transport in via proton symport des-isopropyl-dihydro-fluvastatin-tetranor-glucuronide, periplasmatic, no gene assigned.
- des-isopropyl-dihydro-fluvastatin-tetranor [cytosol] → des-isopropyl-dihydro-fluvastatin-tetranor [periplasm]. beta-glucuronidase reaction product export des-isopropyl-dihydro-fluvastatin-tetranor, periplasmatic, no gene assigned.
- des-isopropyl-dihydro-fluvastatin-tetranor [extracellular space] ⇌ des-isopropyl-dihydro-fluvastatin-tetranor [periplasm]. des-isopropyl-dihydro-fluvastatin-tetranor diffusion extracellular to periplasm, no gene assigned.
- fluvastatin [cytosol] → fluvastatin [periplasm]. beta-glucuronidase reaction product export fluvastatin, periplasmatic, no gene assigned.
- fluvastatin [extracellular space] ⇌ fluvastatin [periplasm]. fluvastatin diffusion extracellular to periplasm, no gene assigned.
- D-Glucose 6-phosphate [extracellular space] ⇌ D-Glucose 6-phosphate [periplasm]. D-Glucose 6-phosphate diffusion extracellular to periplasm, no gene assigned.
- D-Glucose 6-phosphate [periplasm] + 2 hydrogenphosphate [cytosol] → D-Glucose 6-phosphate [cytosol] + 2 hydrogenphosphate [periplasm]. Glucose-6-phosphate transport via phosphate antiport, periplasmatic, no gene assigned.
- D-Galactonate [extracellular space] ⇌ D-Galactonate [periplasm]. D-Galactonate diffusion extracellular to periplasm, no gene assigned.
- D-Galactonate [periplasm] + proton [periplasm] ⇌ D-Galactonate [cytosol] + proton [cytosol]. D-galactonate transport via proton symport, reversible, periplasmatic, no gene assigned.
- D-Galactarate [extracellular space] ⇌ D-Galactarate [periplasm]. D-Galactarate diffusion extracellular to periplasm, no gene assigned.
- D-Galactarate [periplasm] + proton [periplasm] ⇌ D-Galactarate [cytosol] + proton [cytosol]. galactarate transport in via proton symport, periplasmatic, no gene assigned.
- galactitol [extracellular space] ⇌ galactitol [periplasm]. galactitol diffusion extracellular to periplasm, no gene assigned.
- galactitol [periplasm] + Phosphoenolpyruvate [cytosol] → Galactitol 1-phosphate [cytosol] + Pyruvate [cytosol]. Galactitol transport via PEP:Pyr PTS, periplasmatic, no gene assigned.
- D-Galacturonate [cytosol] + proton [cytosol] ⇌ D-Galacturonate [periplasm] + proton [periplasm]. galacturonate transport in via proton symport, periplasmatic, no gene assigned.
- D-Galacturonate [extracellular space] ⇌ D-Galacturonate [periplasm]. D-Galacturonate diffusion extracellular to periplasm, no gene assigned.
- D-Galactose [extracellular space] ⇌ D-Galactose [periplasm]. D-Galactose diffusion extracellular to periplasm, no gene assigned.
- ATP [cytosol] + D-Galactose [periplasm] + Water [cytosol] → ADP [cytosol] + D-Galactose [cytosol] + proton [cytosol] + hydrogenphosphate [cytosol]. D-galactose transport via ABC system, periplasmatic (EC 3.6.3.17), no gene assigned.
- D-Galactose [periplasm] ⇌ D-Galactose [cytosol]. Galactose Transport (Uniport), periplasmatic, no gene assigned.
- D-Galactose [periplasm] + 2 proton [periplasm] → D-Galactose [cytosol] + 2 proton [cytosol]. D-Galactose Transport via Proton Symport, periplasmatic, no gene assigned.
- D-Glucosamine [extracellular space] ⇌ D-Glucosamine [periplasm]. D-Glucosamine diffusion extracellular to periplasm, no gene assigned.
- D-Glucosamine [periplasm] + Phosphoenolpyruvate [cytosol] → D-Glucosamine 6-phosphate [cytosol] + Pyruvate [cytosol]. D-glucosamine transport via PEP:Pyr PTS, periplasmatic, no gene assigned.
- gamma-butyrobetaine [cytosol] → gamma-butyrobetaine [periplasm]. gamma-butyrobetaine transport, periplasmatic, no gene assigned.
- glucuronide-conjugate of 3-methoxy-acetaminophen [extracellular space] ⇌ glucuronide-conjugate of 3-methoxy-acetaminophen [periplasm]. glucuronide-conjugate of 3-methoxy-acetaminophen diffusion extracellular to periplasm, no gene assigned.
- glucuronide-conjugate of 3-methoxy-acetaminophen [periplasm] + proton [periplasm] → glucuronide-conjugate of 3-methoxy-acetaminophen [cytosol] + proton [cytosol]. Glucuronate transport in via proton symport glucuronide-conjugate of 3-methoxy-acetaminophen, periplasmatic, no gene assigned.
- D-gluconate [extracellular space] ⇌ D-gluconate [periplasm]. D-gluconate diffusion extracellular to periplasm, no gene assigned.
- D-gluconate [periplasm] + proton [periplasm] ⇌ D-gluconate [cytosol] + proton [cytosol]. D-gluconate transport via proton symport, reversible, periplasmatic, no gene assigned.
- D-glucarate(2-) [extracellular space] ⇌ D-glucarate(2-) [periplasm]. D-glucarate(2-) diffusion extracellular to periplasm, no gene assigned.
- D-glucarate(2-) [periplasm] + proton [periplasm] ⇌ D-glucarate(2-) [cytosol] + proton [cytosol]. glucarate transport in via proton symport, periplasmatic, no gene assigned.
- D-glucuronate [extracellular space] ⇌ D-glucuronate [periplasm]. D-glucuronate diffusion extracellular to periplasm, no gene assigned.
- D-glucuronate [periplasm] + proton [periplasm] ⇌ D-glucuronate [cytosol] + proton [cytosol]. glucuronate transport in via proton symport, periplasmatic, no gene assigned.
- D-glucose [extracellular space] ⇌ D-glucose [periplasm]. D-glucose diffusion extracellular to periplasm, no gene assigned.
- ATP [cytosol] + D-glucose [periplasm] + Water [cytosol] → ADP [cytosol] + D-glucose [cytosol] + proton [cytosol] + hydrogenphosphate [cytosol]. D-glucose transport via ABC system, periplasmatic (EC 3.6.3.17), no gene assigned.
- D-glucose [periplasm] + Phosphoenolpyruvate [cytosol] → D-Glucose 6-phosphate [cytosol] + Pyruvate [cytosol]. D-glucose transport via PEP:Pyr PTS, periplasmatic, no gene assigned.
- L-glutamine [extracellular space] ⇌ L-glutamine [periplasm]. L-glutamine diffusion extracellular to periplasm, no gene assigned.
- ATP [cytosol] + L-glutamine [periplasm] + Water [cytosol] → ADP [cytosol] + L-glutamine [cytosol] + proton [cytosol] + hydrogenphosphate [cytosol]. L-glutamine transport via ABC system, periplasmatic (EC 3.6.3.21), no gene assigned.
- L-glutamine [periplasm] + proton [periplasm] ⇌ L-glutamine [cytosol] + proton [cytosol]. L-glutamine reversible transport via proton symport, periplasmatic, no gene assigned.
- Galantamine Glucuronide [extracellular space] ⇌ Galantamine Glucuronide [periplasm]. Galantamine Glucuronide diffusion extracellular to periplasm, no gene assigned.
- Galantamine Glucuronide [periplasm] + proton [periplasm] → Galantamine Glucuronide [cytosol] + proton [cytosol]. Glucuronate transport in via proton symport Galantamine Glucuronide, periplasmatic, no gene assigned.
- Galantamine [cytosol] → Galantamine [periplasm]. beta-glucuronidase reaction product export Galantamine, periplasmatic, no gene assigned.
- Galantamine [extracellular space] ⇌ Galantamine [periplasm]. Galantamine diffusion extracellular to periplasm, no gene assigned.
- L-glutamate [extracellular space] ⇌ L-glutamate [periplasm]. L-glutamate diffusion extracellular to periplasm, no gene assigned.
- ATP [cytosol] + L-glutamate [periplasm] + Water [cytosol] → ADP [cytosol] + L-glutamate [cytosol] + proton [cytosol] + hydrogenphosphate [cytosol]. L-glutamate transport via ABC system, periplasmatic (EC 3.6.3.21), no gene assigned.
- L-glutamate [periplasm] + proton [periplasm] → L-glutamate [cytosol] + proton [cytosol]. L-glutamate transport in via proton symport, periplasmatic, no gene assigned.
- L-glutamate [periplasm] + Sodium [periplasm] → L-glutamate [cytosol] + Sodium [cytosol]. Major Facilitator (Mfs) Tcdb:2.A.18.6.3, periplasmatic, no gene assigned.
- Glycyl-L-asparagine [extracellular space] ⇌ Glycyl-L-asparagine [periplasm]. Glycyl-L-asparagine diffusion extracellular to periplasm, no gene assigned.
- ATP [cytosol] + Glycyl-L-asparagine [periplasm] + Water [cytosol] → ADP [cytosol] + Glycyl-L-asparagine [cytosol] + proton [cytosol] + hydrogenphosphate [cytosol]. Glycyl-L-asparagine transport via ABC system, periplasmatic, no gene assigned.
- Glycyl-L-aspartate [extracellular space] ⇌ Glycyl-L-aspartate [periplasm]. Glycyl-L-aspartate diffusion extracellular to periplasm, no gene assigned.
- ATP [cytosol] + Glycyl-L-aspartate [periplasm] + Water [cytosol] → ADP [cytosol] + Glycyl-L-aspartate [cytosol] + proton [cytosol] + hydrogenphosphate [cytosol]. Glycyl-L-aspartate transport via ABC system, periplasmatic, no gene assigned.
- glycine betaine [extracellular space] ⇌ glycine betaine [periplasm]. glycine betaine diffusion extracellular to periplasm, no gene assigned.
- ATP [cytosol] + glycine betaine [periplasm] + Water [cytosol] → ADP [cytosol] + glycine betaine [cytosol] + proton [cytosol] + hydrogenphosphate [cytosol]. Glycine betaine transport via ABC system, periplasmatic, no gene assigned.

Subsystem: Transport, periplasmatic